One subsystem of iCN718 strain model 470.771, a genome-scale metabolic model of Acinetobacter baumannii strain 470.771: 7 reactions and 13 genes.

reaction | equation | compartment | EC | gene rule | PMID
Glutamine synthetase | ATP C10H12N5O13P3 + L-Glutamate + Ammonium => ADP C10H12N5O10P2 + L-Glutamine + H+ + Phosphate | cytosol | 6.3.1.2 | ABAYE1126 or ABAYE1425 | -
Carbamoyl-phosphate synthase (glutamine-hydrolysing) | 2 ATP C10H12N5O13P3 + L-Glutamine + H2O + Bicarbonate => 2 ADP C10H12N5O10P2 + Carbamoyl phosphate + L-Glutamate + 2 H+ + Phosphate | cytosol | 6.3.5.5 | carB [ABAYE0800] and ABAYE0801 | -
Glutamyl-tRNA synthetase | ATP C10H12N5O13P3 + L-Glutamate + TRNA (Glu) => AMP C10H12N5O7P + L-Glutamyl-tRNA(Glu) + Diphosphate | cytosol | 6.1.1, 6.1.1.17, 6.1.1.24 | ABAYE0277 | -
Glutamyl-tRNA(Gln) amidotransferase | ATP C10H12N5O13P3 + L-Glutamine + L-Glutamyl-tRNA(Gln) + H2O <=> ADP C10H12N5O10P2 + L-Glutaminyl-tRNA(Gln) + L-Glutamate + H+ + Phosphate | cytosol | 6.3.5.7 | gatB [ABAYE0697] and ABAYE0698 and ABAYE0699 | -
Glutaminyl-tRNA synthetase | ATP C10H12N5O13P3 + L-Glutamine + TRNA(Gln) => AMP C10H12N5O7P + L-Glutaminyl-tRNA(Gln) + Diphosphate | cytosol | 6.1.1.18 | ABAYE1455 | -
Glutaminase | L-Glutamine + H2O => L-Glutamate + Ammonium | cytosol | 1.4.1.13, 1.4.7.1, 3.5.1.2 | ABAYE2832 or ABAYE2188 | -
Glutamate synthase  NADH2 | 2-Oxoglutarate + L-Glutamine + H+ + Nicotinamide adenine dinucleotide - reduced => 2 L-Glutamate + Nicotinamide adenine dinucleotide | cytosol | 1.4.1.14 | ABAYE0298 and ABAYE0299 | -

Genes: ABAYE1126, ABAYE1425, carB, ABAYE0801, ABAYE0277, ABAYE1455, ABAYE2832, ABAYE2188, gatB, ABAYE0698, ABAYE0699, ABAYE0298, ABAYE0299

Subsystem: Glutamate metabolism